# Biosynthesis of secondary metabolites - Sphingomonas cannabina (part 2 of 2)
KEGG pathway scab01110
Organism: Sphingomonas cannabina (Prokaryotes > Bacteria > Alphaproteobacteria > Sphingomonas)
Projected from a reference pathway through KEGG orthologs, so not all of it need apply to this organism.

## Further reactions
Acetaldehyde <=> Acetate. Acetaldehyde + NAD+ + H2O <=> Acetate + NADH + H+ (R00710, EC 1.2.1.3). Catalysed by aldehyde dehydrogenase (NAD+): LZK98_07900.
Acetate <=> Acetyl-CoA. ATP + Acetate + CoA <=> AMP + Diphosphate + Acetyl-CoA (R00235, EC 6.2.1.1). Catalysed by acetyl-CoA synthetase: acs (LZK98_19870).
cis-beta-D-Glucosyl-2-hydroxycinnamate <=> cis-2-Hydroxycinnamate. cis-beta-D-Glucosyl-2-hydroxycinnamate + H2O <=> cis-2-Hydroxycinnamate + D-Glucose (R04998, EC 3.2.1.21). Catalysed by beta-glucosidase: LZK98_03830, LZK98_13855, LZK98_14205, LZK98_14710, LZK98_15060, LZK98_15065, LZK98_16945.
Malonyl-CoA <=> Dodecanoyl-[acyl-carrier protein]. Malonyl-CoA + Acetyl-CoA <=> Dodecanoyl-[acyl-carrier protein] (R11671). Catalysed by 3-oxoacyl-[acyl-carrier protein] reductase: LZK98_10490, fabG (LZK98_10825), LZK98_13090, LZK98_19940; enoyl-[acyl-carrier protein] reductase I: fabI (LZK98_03340); [acyl-carrier-protein] S-malonyltransferase: fabD.
L-Aspartate <=> Oxaloacetate. L-Aspartate + 2-Oxoglutarate <=> Oxaloacetate + L-Glutamate (R00355, EC 2.6.1.1). Catalysed by aspartate aminotransferase: LZK98_01665.
Oxaloacetate <=> Phosphoenolpyruvate. ATP + Oxaloacetate <=> ADP + Phosphoenolpyruvate + CO2 (R00341, EC 4.1.1.49). Catalysed by phosphoenolpyruvate carboxykinase (ATP): LZK98_11100.
Pyruvate <=> Phosphoenolpyruvate. ATP + Pyruvate + H2O <=> AMP + Phosphoenolpyruvate + Orthophosphate (R00199, EC 2.7.9.2). Catalysed by pyruvate, water dikinase: ppsA (LZK98_04570).
Pyruvate <=> Phosphoenolpyruvate. ATP + Pyruvate <=> ADP + Phosphoenolpyruvate (R00200, EC 2.7.1.40). Catalysed by pyruvate kinase: pyk (LZK98_05670).
Pyruvate <=> Acetyl-CoA. Pyruvate + CoA + NAD+ <=> Acetyl-CoA + CO2 + NADH + H+ (R00209, EC 1.2.1.104). Catalysed by pyruvate dehydrogenase E1 component subunit alpha: pdhA (LZK98_11275); pyruvate dehydrogenase E1 component subunit beta: LZK98_11280; dihydrolipoyl dehydrogenase: lpdA; pyruvate dehydrogenase E2 component (dihydrolipoyllysine-residue acetyltransferase): LZK98_18245.
Pyruvate <=> Acetyl-CoA. 2 Reduced ferredoxin + Acetyl-CoA + CO2 + 2 H+ <=> 2 Oxidized ferredoxin + Pyruvate + CoA (R01196, EC 1.2.7.11). Catalysed by 2-oxoglutarate/2-oxoacid ferredoxin oxidoreductase subunit alpha: LZK98_10100; 2-oxoglutarate/2-oxoacid ferredoxin oxidoreductase subunit beta: LZK98_10105.
Sinapyl alcohol <=> Syringyl lignin (R03919, EC 1.11.1.21). Catalysed by catalase-peroxidase: katG (LZK98_02615).
Dopamine <=> 3,4-Dihydroxyphenylacetaldehyde. Dopamine + H2O + Oxygen <=> 3,4-Dihydroxyphenylacetaldehyde + Ammonia + Hydrogen peroxide (R04300, EC 1.4.3.4). Catalysed by monoamine oxidase: LZK98_13620.
L-Tyrosine <=> 3-(4-Hydroxyphenyl)pyruvate. L-Tyrosine + 2-Oxoglutarate <=> 3-(4-Hydroxyphenyl)pyruvate + L-Glutamate (R00734, EC 2.6.1.1, 2.6.1.9). Catalysed by aspartate aminotransferase: LZK98_01665; histidinol-phosphate aminotransferase: hisC.
Coniferyl alcohol <=> Guaiacyl lignin (R02596, EC 1.11.1.21). Catalysed by catalase-peroxidase: katG.
4-Coumaryl alcohol <=> p-Hydroxyphenyl lignin (R04007, EC 1.11.1.21). Catalysed by catalase-peroxidase: katG.
Dimethylallyl diphosphate <=> tRNA containing 6-isopentenyladenosine. Dimethylallyl diphosphate + tRNA adenine <=> Diphosphate + tRNA containing 6-isopentenyladenosine (R01122, EC 2.5.1.75). Catalysed by tRNA dimethylallyltransferase: miaA (LZK98_13305).
Dimethylallyl diphosphate <=> 1-Hydroxy-2-methyl-2-butenyl 4-diphosphate. Dimethylallyl diphosphate + 2 Oxidized ferredoxin + H2O <=> 1-Hydroxy-2-methyl-2-butenyl 4-diphosphate + 2 Reduced ferredoxin + 2 H+ (R08210, EC 1.17.7.4). Catalysed by 4-hydroxy-3-methylbut-2-en-1-yl diphosphate reductase: ispH.
Menaquinone <=> Menaquinol. Menaquinone + H+ + NADH <=> Menaquinol + NAD+ (R02964, EC 1.6.5.2). Catalysed by NAD(P)H dehydrogenase (quinone): wrbA (LZK98_18280); NAD(P)H dehydrogenase (quinone): LZK98_06410.
Isochorismate <=> Salicylate. Isochorismate <=> Salicylate + Pyruvate (R06602, EC 4.2.99.21). Catalysed by isochorismate pyruvate lyase: LZK98_04310.
Phylloquinol <=> Phylloquinone. Phylloquinone + NADH + H+ <=> Phylloquinol + NAD+ (R03816, EC 1.6.5.2). Catalysed by NAD(P)H dehydrogenase (quinone): wrbA; NAD(P)H dehydrogenase (quinone): LZK98_06410.
L-Valine <=> 3-Methyl-2-oxobutanoic acid. L-Valine + H2O + NAD+ <=> 3-Methyl-2-oxobutanoic acid + Ammonia + NADH + H+ (R01434, EC 1.4.1.9). Catalysed by leucine dehydrogenase: LZK98_14655.
L-Isoleucine <=> (S)-3-Methyl-2-oxopentanoic acid. L-Isoleucine + NAD+ + H2O <=> (S)-3-Methyl-2-oxopentanoic acid + Ammonia + NADH + H+ (R02196, EC 1.4.1.9). Catalysed by leucine dehydrogenase: LZK98_14655.
2-Oxoglutarate <=> Succinyl-CoA. 2 Reduced ferredoxin + Succinyl-CoA + CO2 + 2 H+ <=> 2 Oxidized ferredoxin + 2-Oxoglutarate + CoA (R01197, EC 1.2.7.11, 1.2.7.3). Catalysed by 2-oxoglutarate/2-oxoacid ferredoxin oxidoreductase subunit alpha: LZK98_10100; 2-oxoglutarate/2-oxoacid ferredoxin oxidoreductase subunit beta: LZK98_10105.
2-Oxoglutarate <=> Succinyl-CoA. 2-Oxoglutarate + CoA + NAD+ <=> Succinyl-CoA + CO2 + NADH + H+ (R08549, EC 1.2.1.105). Catalysed by 2-oxoglutarate dehydrogenase E1 component: LZK98_03050; dihydrolipoyl dehydrogenase: lpdA; 2-oxoglutarate dehydrogenase E2 component (dihydrolipoamide succinyltransferase): odhB (LZK98_03055).
L-Glutamate <=> 2-Oxoglutarate. 2 L-Glutamate + NADP+ <=> L-Glutamine + 2-Oxoglutarate + NADPH + H+ (R00114, EC 1.4.1.13). Catalysed by glutamate synthase (NADPH) large chain: gltB (LZK98_00620); glutamate synthase (NADPH) small chain: LZK98_00610.
L-Glutamate <=> L-Glutamyl 5-phosphate. ATP + L-Glutamate <=> ADP + L-Glutamyl 5-phosphate (R00239, EC 2.7.2.11). Catalysed by glutamate 5-kinase: proB (LZK98_08870).
L-Glutamate <=> N-Acetyl-L-glutamate. Acetyl-CoA + L-Glutamate <=> CoA + N-Acetyl-L-glutamate (R00259, EC 2.3.1.1). Catalysed by glutamate N-acetyltransferase / amino-acid N-acetyltransferase: argJ (LZK98_14430).
N-Acetyl-L-glutamate <=> N-Acetyl-L-glutamate 5-phosphate. ATP + N-Acetyl-L-glutamate <=> ADP + N-Acetyl-L-glutamate 5-phosphate (R02649, EC 2.7.2.8). Catalysed by acetylglutamate kinase: argB (LZK98_04030).
Uroporphyrinogen I <=> Coproporphyrinogen I. Uroporphyrinogen I <=> Coproporphyrinogen I + 4 CO2 (R04972, EC 4.1.1.37). Catalysed by uroporphyrinogen decarboxylase: hemE.
Heme <=> Heme O. Heme + H2O + trans,trans-Farnesyl diphosphate <=> Heme O + Diphosphate (R07411, EC 2.5.1.141). Catalysed by heme o synthase: LZK98_03710.
Heme O <=> Heme A. Heme O + H2O + 2 Acceptor <=> Heme A + 2 Reduced acceptor (R07412, EC 1.17.99.9). Catalysed by heme a synthase: LZK98_08020.
3-Phospho-D-glycerate <=> 3-Phospho-D-glyceroyl phosphate. ATP + 3-Phospho-D-glycerate <=> ADP + 3-Phospho-D-glyceroyl phosphate (R01512, EC 2.7.2.3). Catalysed by phosphoglycerate kinase: LZK98_12625.
3-Phospho-D-glycerate <=> 3-Phosphonooxypyruvate. 3-Phospho-D-glycerate + NAD+ <=> 3-Phosphonooxypyruvate + NADH + H+ (R01513, EC 1.1.1.95). Catalysed by D-3-phosphoglycerate dehydrogenase / 2-oxoglutarate reductase: serA (LZK98_02050).
L-Serine <=> Pyruvate. L-Serine <=> Pyruvate + Ammonia (R00220, EC 4.3.1.17, 4.3.1.19). Catalysed by L-serine dehydratase: LZK98_07290; threonine dehydratase: LZK98_10650, LZK98_18330.
L-Serine <=> O-Phospho-L-serine. O-Phospho-L-serine + H2O <=> L-Serine + Orthophosphate (R00582, EC 3.1.3.3). Catalysed by phosphoserine phosphatase: serB (LZK98_13300).
O-Phospho-L-serine <=> 3-Phosphonooxypyruvate. O-Phospho-L-serine + 2-Oxoglutarate <=> 3-Phosphonooxypyruvate + L-Glutamate (R04173, EC 2.6.1.52). Catalysed by phosphoserine aminotransferase: LZK98_02055.
L-Cystathionine <=> L-Homocysteine. L-Cystathionine + H2O <=> L-Homocysteine + Ammonia + Pyruvate (R01286, EC 4.4.1.13). Catalysed by cysteine-S-conjugate beta-lyase: metC (LZK98_20070).
L-Homocysteine <=> L-Methionine. 5-Methyltetrahydrofolate + L-Homocysteine <=> Tetrahydrofolate + L-Methionine (R00946, EC 2.1.1.13). Catalysed by 5-methyltetrahydrofolate--homocysteine methyltransferase: LZK98_06395, metH (LZK98_06400).
2-(2'-Methylthio)ethylmalic acid <=> 3-(2'-Methylthio)ethylmalic acid (R08620, EC 4.2.1.170). Catalysed by 3-isopropylmalate/(R)-2-methylmalate dehydratase large subunit: leuC.
2-Oxo-5-methylthiopentanoic acid <=> Homomethionine. 2-Oxo-5-methylthiopentanoic acid + L-Amino acid <=> Homomethionine + 2-Oxo acid (R08622, EC 2.6.1.-). Catalysed by branched-chain amino acid aminotransferase: LZK98_17025.
L-Homocysteine <=> L-Methionine. 5-Methyltetrahydropteroyltri-L-glutamate + L-Homocysteine <=> Tetrahydropteroyltri-L-glutamate + L-Methionine (R04405, EC 2.1.1.14). Catalysed by 5-methyltetrahydropteroyltriglutamate--homocysteine methyltransferase: metE (LZK98_15740).
2-Phospho-D-glycerate <=> Phosphoenolpyruvate. 2-Phospho-D-glycerate <=> Phosphoenolpyruvate + H2O (R00658, EC 4.2.1.11). Catalysed by enolase 1/2/3: eno (LZK98_11265).
2-Phospho-D-glycerate <=> 3-Phospho-D-glycerate (R01518, EC 5.4.2.11). Catalysed by 2,3-bisphosphoglycerate-dependent phosphoglycerate mutase: gpmA (LZK98_05625).
Ammonia <=> L-Glutamine. L-Glutamine + H2O <=> L-Glutamate + Ammonia (R00256, EC 3.5.1.2, 6.3.5.5). Catalysed by carbamoyl-phosphate synthase large subunit: carB; carbamoyl-phosphate synthase small subunit: carA; phosphoribosylformylglycinamidine synthase subunit PurQ / glutaminase: purQ (LZK98_09940).
L-Proline <=> (S)-1-Pyrroline-5-carboxylate. L-Proline + Quinone <=> (S)-1-Pyrroline-5-carboxylate + Hydroquinone (R01253, EC 1.5.5.2). Catalysed by RHH-type transcriptional regulator, proline utilization regulon repressor / proline dehydrogenase / delta 1-pyrroline-5-carboxylate dehydrogenase: putA (LZK98_06825).
ATP + Glycerol <=> ADP + sn-Glycerol 3-phosphate (R00847, EC 2.7.1.30). Catalysed by glycerol kinase: LZK98_12675.
Links D-Glyceraldehyde and D-Glycerate. D-Glyceraldehyde + NAD+ + H2O <=> D-Glycerate + NADH + H+ (R01752, EC 1.2.1.3). Catalysed by aldehyde dehydrogenase (NAD+): LZK98_07900.
CDP-diacylglycerol <=> Phosphatidylserine. CDP-diacylglycerol + L-Serine <=> CMP + Phosphatidylserine (R01800, EC 2.7.8.8). Catalysed by CDP-diacylglycerol---serine O-phosphatidyltransferase: LZK98_12380.
Phosphatidylserine <=> Phosphatidylethanolamine. Phosphatidylserine <=> Phosphatidylethanolamine + CO2 (R02055, EC 4.1.1.65). Catalysed by phosphatidylserine decarboxylase: LZK98_12385.
Phosphatidate <=> CDP-diacylglycerol. CTP + Phosphatidate <=> Diphosphate + CDP-diacylglycerol (R01799, EC 2.7.7.41). Catalysed by phosphatidate cytidylyltransferase: LZK98_12345.
Phosphatidate <=> 1-Acyl-sn-glycerol 3-phosphate. Phosphatidate + CoA <=> 1-Acyl-sn-glycerol 3-phosphate + Acyl-CoA (R02241, EC 2.3.1.51). Catalysed by 1-acyl-sn-glycerol-3-phosphate acyltransferase: LZK98_00455.
ADP <=> ATP. ATP + NDP <=> ADP + Nucleoside triphosphate (R00331, EC 2.7.4.6). Catalysed by nucleoside-diphosphate kinase: ndk (LZK98_11180).
L-Glutamate 5-semialdehyde <=> L-Glutamyl 5-phosphate. L-Glutamate 5-semialdehyde + Orthophosphate + NADP+ <=> L-Glutamyl 5-phosphate + NADPH + H+ (R03313, EC 1.2.1.41). Catalysed by glutamate-5-semialdehyde dehydrogenase: LZK98_20355.
N-Acetyl-L-glutamate 5-semialdehyde <=> N-Acetyl-L-glutamate 5-phosphate. N-Acetyl-L-glutamate 5-semialdehyde + Orthophosphate + NADP+ <=> N-Acetyl-L-glutamate 5-phosphate + NADPH + H+ (R03443, EC 1.2.1.38). Catalysed by N-acetyl-gamma-glutamyl-phosphate reductase: argC (LZK98_10875).
L-Ornithine <=> Putrescine. L-Ornithine <=> Putrescine + CO2 (R00670, EC 4.1.1.17). Catalysed by ornithine decarboxylase: LZK98_10645.
L-Ornithine <=> L-Proline. L-Ornithine <=> L-Proline + Ammonia (R00671, EC 4.3.1.12). Catalysed by ornithine cyclodeaminase: LZK98_07255.
sn-Glycerol 3-phosphate <=> Glycerone phosphate. sn-Glycerol 3-phosphate + NAD+ <=> Glycerone phosphate + NADH + H+ (R00842, EC 1.1.1.94). Catalysed by glycerol-3-phosphate dehydrogenase (NAD(P)+): LZK98_02835.
sn-Glycerol 3-phosphate <=> Glycerone phosphate. sn-Glycerol 3-phosphate + NADP+ <=> Glycerone phosphate + NADPH + H+ (R00844, EC 1.1.1.94). Catalysed by glycerol-3-phosphate dehydrogenase (NAD(P)+): LZK98_02835.
sn-Glycerol 3-phosphate <=> Glycerone phosphate. sn-Glycerol 3-phosphate + FAD <=> Glycerone phosphate + FADH2 (R00848, EC 1.1.5.3). Catalysed by glycerol-3-phosphate dehydrogenase: glpD (LZK98_02335).
sn-Glycerol 3-phosphate <=> 1-Acyl-sn-glycerol 3-phosphate. Acyl phosphate + sn-Glycerol 3-phosphate <=> 1-Acyl-sn-glycerol 3-phosphate + Orthophosphate (R12241, EC 2.3.1.275). Catalysed by acyl phosphate:glycerol-3-phosphate acyltransferase: plsY (LZK98_04135).
D-Ribulose 5-phosphate <=> D-Xylulose 5-phosphate (R01529, EC 5.1.3.1). Catalysed by ribulose-phosphate 3-epimerase: rpe (LZK98_01980).
3-Methoxy-4-hydroxy-5-polyprenylbenzoate <=> 2-Polyprenyl-6-methoxyphenol. 3-Methoxy-4-hydroxy-5-polyprenylbenzoate <=> 2-Polyprenyl-6-methoxyphenol + CO2 (R08772, EC 4.1.1.130). Catalysed by 4-hydroxy-3-methoxy-5-polyprenylbenzoate decarboxylase: LZK98_19960.
2-Polyprenyl-6-methoxyphenol <=> 2-Polyprenyl-6-methoxy-1,4-benzoquinone. 2-Polyprenyl-6-methoxyphenol + Oxygen <=> 2-Polyprenyl-6-methoxy-1,4-benzoquinone + H2O (R08773, EC 1.14.13.-). Catalysed by 2-octaprenyl-6-methoxyphenol hydroxylase: LZK98_02755.
2-Polyprenyl-6-methoxy-1,4-benzoquinone <=> 2-Polyprenyl-3-methyl-6-methoxy-1,4-benzoquinone. 2-Polyprenyl-6-methoxy-1,4-benzoquinone + S-Adenosyl-L-methionine <=> 2-Polyprenyl-3-methyl-6-methoxy-1,4-benzoquinone + S-Adenosyl-L-homocysteine (R08774). Catalysed by demethylmenaquinone methyltransferase / 2-methoxy-6-polyprenyl-1,4-benzoquinol methylase: LZK98_15220.
2-Polyprenyl-3-methyl-6-methoxy-1,4-benzoquinone <=> 2-Polyprenyl-3-methyl-5-hydroxy-6-methoxy-1,4-benzoquinone. 2-Polyprenyl-3-methyl-6-methoxy-1,4-benzoquinone + Reduced acceptor + Oxygen <=> 2-Polyprenyl-3-methyl-5-hydroxy-6-methoxy-1,4-benzoquinone + Acceptor + H2O (R08775, EC 1.14.13.-). Catalysed by 3-demethoxyubiquinol 3-hydroxylase: LZK98_20305.
D-Fructose 6-phosphate <=> D-Fructose 1,6-bisphosphate. ATP + D-Fructose 6-phosphate <=> ADP + D-Fructose 1,6-bisphosphate (R00756, EC 2.7.1.11). Catalysed by 6-phosphofructokinase 2: LZK98_04565.
D-Fructose 1,6-bisphosphate <=> Glycerone phosphate + D-Glyceraldehyde 3-phosphate (R01068, EC 4.1.2.13). Catalysed by fructose-bisphosphate aldolase, class I: LZK98_12605.
D-Glyceraldehyde 3-phosphate <=> Glycerone phosphate (R01015, EC 5.3.1.1). Catalysed by triosephosphate isomerase (TIM): tpiA (LZK98_08970).
D-Glyceraldehyde 3-phosphate <=> 3-Phospho-D-glyceroyl phosphate. D-Glyceraldehyde 3-phosphate + Orthophosphate + NAD+ <=> 3-Phospho-D-glyceroyl phosphate + NADH + H+ (R01061, EC 1.2.1.12). Catalysed by glyceraldehyde 3-phosphate dehydrogenase (phosphorylating): gap (LZK98_12635).
D-Glyceraldehyde 3-phosphate + D-Fructose 6-phosphate <=> D-Erythrose 4-phosphate + D-Xylulose 5-phosphate. D-Fructose 6-phosphate + D-Glyceraldehyde 3-phosphate <=> D-Erythrose 4-phosphate + D-Xylulose 5-phosphate (R01067, EC 2.2.1.1). Catalysed by transketolase: tkt (LZK98_12640).
D-Glyceraldehyde 3-phosphate + Sedoheptulose 7-phosphate <=> D-Xylulose 5-phosphate + D-Ribose 5-phosphate. Sedoheptulose 7-phosphate + D-Glyceraldehyde 3-phosphate <=> D-Ribose 5-phosphate + D-Xylulose 5-phosphate (R01641, EC 2.2.1.1). Catalysed by transketolase: tkt.
D-Ribose 5-phosphate <=> 5-Phospho-alpha-D-ribose 1-diphosphate. ATP + D-Ribose 5-phosphate <=> AMP + 5-Phospho-alpha-D-ribose 1-diphosphate (R01049, EC 2.7.6.1). Catalysed by ribose-phosphate pyrophosphokinase: LZK98_01395.
D-Ribose 5-phosphate <=> D-Ribulose 5-phosphate (R01056, EC 5.3.1.6). Catalysed by ribose 5-phosphate isomerase B: rpiB (LZK98_04285).
D-Glyceraldehyde 3-phosphate + Sedoheptulose 7-phosphate <=> D-Erythrose 4-phosphate + D-Fructose 6-phosphate. Sedoheptulose 7-phosphate + D-Glyceraldehyde 3-phosphate <=> D-Erythrose 4-phosphate + D-Fructose 6-phosphate (R08575, EC 2.2.1.2). Catalysed by transaldolase: fsa (LZK98_07210).
D-Fructose 6-phosphate <=> D-Fructose 1,6-bisphosphate. D-Fructose 1,6-bisphosphate + H2O <=> D-Fructose 6-phosphate + Orthophosphate (R00762, EC 3.1.3.11). Catalysed by fructose-1,6-bisphosphatase II / sedoheptulose-1,7-bisphosphatase: glpX (LZK98_00070).
2-Oxoadipate <=> Glutaryl-CoA. 2-Oxoadipate + CoA + NAD+ <=> Glutaryl-CoA + CO2 + NADH + H+ (R01933, EC 1.2.1.-). Catalysed by dihydrolipoyl dehydrogenase: lpdA; 2-oxoglutarate dehydrogenase E2 component (dihydrolipoamide succinyltransferase): odhB.
Glutaryl-CoA <=> Crotonoyl-CoA. Glutaryl-CoA + Electron-transferring flavoprotein <=> Crotonoyl-CoA + Reduced electron-transferring flavoprotein + CO2 (R02488, EC 1.3.8.6). Catalysed by glutaryl-CoA dehydrogenase: LZK98_01550, LZK98_02810.
Indole <=> L-Tryptophan. L-Serine + Indole <=> L-Tryptophan + H2O (R00674, EC 4.2.1.20). Catalysed by tryptophan synthase alpha chain: trpA; tryptophan synthase beta chain: trpB.
Agmatine <=> N-Carbamoylputrescine. Agmatine + H2O <=> N-Carbamoylputrescine + Ammonia (R01416, EC 3.5.3.12). Catalysed by agmatine deiminase: LZK98_04330.
Propanoyl-CoA <=> (S)-Methylmalonyl-CoA. ATP + Propanoyl-CoA + HCO3- <=> ADP + Orthophosphate + (S)-Methylmalonyl-CoA (R01859, EC 6.4.1.3). Catalysed by propionyl-CoA carboxylase alpha subunit: LZK98_18395; propionyl-CoA carboxylase beta subunit: LZK98_18420.
Prephenate <=> 3-(4-Hydroxyphenyl)pyruvate. Prephenate + NAD+ <=> 3-(4-Hydroxyphenyl)pyruvate + CO2 + NADH + H+ (R01728, EC 1.3.1.12). Catalysed by cyclohexadieny/prephenate dehydrogenase: LZK98_00465.
Isocitrate <=> Oxalosuccinate. Isocitrate + NADP+ <=> Oxalosuccinate + NADPH + H+ (R01899, EC 1.1.1.42). Catalysed by isocitrate dehydrogenase: LZK98_12390.
Oxalosuccinate <=> 2-Oxoglutarate. Oxalosuccinate <=> 2-Oxoglutarate + CO2 (R00268, EC 1.1.1.42). Catalysed by isocitrate dehydrogenase: LZK98_12390.
(S)-Malate <=> Fumarate. (S)-Malate <=> Fumarate + H2O (R01082, EC 4.2.1.2). Catalysed by fumarate hydratase, class I: LZK98_19090; fumarate hydratase, class II: fumC (LZK98_07725).
alpha-D-Glucose 6-phosphate <=> beta-D-Glucose 6-phosphate (R02739, EC 5.3.1.9). Catalysed by glucose-6-phosphate isomerase: pgi (LZK98_02015).
beta-D-Glucose 6-phosphate <=> D-Glucono-1,5-lactone 6-phosphate. beta-D-Glucose 6-phosphate + NADP+ <=> D-Glucono-1,5-lactone 6-phosphate + NADPH + H+ (R02736, EC 1.1.1.363, 1.1.1.49). Catalysed by glucose-6-phosphate 1-dehydrogenase: zwf (LZK98_10870).
D-Glucono-1,5-lactone 6-phosphate <=> 6-Phospho-D-gluconate. D-Glucono-1,5-lactone 6-phosphate + H2O <=> 6-Phospho-D-gluconate (R02035, EC 3.1.1.31). Catalysed by 6-phosphogluconolactonase: pgl (LZK98_10865).
beta-D-Glucose 6-phosphate <=> D-Glucono-1,5-lactone 6-phosphate. beta-D-Glucose 6-phosphate + NAD+ <=> D-Glucono-1,5-lactone 6-phosphate + NADH + H+ (R10907, EC 1.1.1.363). Catalysed by glucose-6-phosphate 1-dehydrogenase: zwf.
alpha-D-Glucose 6-phosphate <=> beta-D-Fructose 6-phosphate (R02740, EC 5.3.1.9). Catalysed by glucose-6-phosphate isomerase: pgi.
alpha-D-Glucose 6-phosphate <=> D-Fructose 6-phosphate (R13199, EC 5.3.1.9). Catalysed by glucose-6-phosphate isomerase: pgi.
D-Glucono-1,5-lactone <=> D-Gluconic acid. D-Glucono-1,5-lactone + H2O <=> D-Gluconic acid (R01519, EC 3.1.1.17). Catalysed by gluconolactonase: LZK98_13890.
D-Gluconic acid <=> 6-Phospho-D-gluconate. ATP + D-Gluconic acid <=> ADP + 6-Phospho-D-gluconate (R01737, EC 2.7.1.12). Catalysed by gluconokinase: LZK98_09800.
D-Glucose <=> D-Glucono-1,5-lactone. D-Glucose + Ubiquinone <=> D-Glucono-1,5-lactone + Ubiquinol (R06620, EC 1.1.5.2). Catalysed by quinoprotein glucose dehydrogenase: LZK98_14265.
D-Glucose 6-phosphate <=> D-Fructose 6-phosphate (R00771, EC 5.3.1.9). Catalysed by glucose-6-phosphate isomerase: pgi.
D-Glucose 6-phosphate <=> 1D-myo-Inositol 3-phosphate (R07324, EC 5.5.1.4). Catalysed by myo-inositol-1-phosphate synthase: LZK98_15785, LZK98_18715.
1D-myo-Inositol 3-phosphate <=> myo-Inositol. 1D-myo-Inositol 3-phosphate + H2O <=> myo-Inositol + Orthophosphate (R01187, EC 3.1.3.25). Catalysed by myo-inositol-1(or 4)-monophosphatase: LZK98_05855, LZK98_12570.
alpha,alpha-Trehalose <=> D-Glucose. alpha,alpha-Trehalose + H2O <=> 2 D-Glucose (R00010, EC 3.2.1.28). Catalysed by alpha,alpha-trehalase: treF (LZK98_14965).
L-Homoserine <=> O-Succinyl-L-homoserine. Succinyl-CoA + L-Homoserine <=> CoA + O-Succinyl-L-homoserine (R01777, EC 2.3.1.46). Catalysed by homoserine O-acetyltransferase/O-succinyltransferase: LZK98_00475.
Succinate <=> Succinyl-CoA. ATP + Succinate + CoA <=> ADP + Orthophosphate + Succinyl-CoA (R00405, EC 6.2.1.5). Catalysed by succinyl-CoA synthetase alpha subunit: sucD (LZK98_03045); succinyl-CoA synthetase beta subunit: sucC (LZK98_01610).
Succinate <=> Fumarate. Quinone + Succinate <=> Hydroquinone + Fumarate (R02164, EC 1.3.5.1). Catalysed by succinate dehydrogenase flavoprotein subunit: sdhA (LZK98_02305); succinate dehydrogenase iron-sulfur subunit: LZK98_03020; succinate dehydrogenase cytochrome b subunit: sdhC (LZK98_02315); succinate dehydrogenase membrane anchor subunit: sdhD (LZK98_02310).
L-Threonine <=> Glycine. L-Threonine <=> Glycine + Acetaldehyde (R00751, EC 4.1.2.48). Catalysed by threonine aldolase: LZK98_03935.
L-Threonine <=> 2-Oxobutanoate. L-Threonine <=> 2-Oxobutanoate + Ammonia (R00996, EC 4.3.1.19). Catalysed by threonine dehydratase: LZK98_10650, LZK98_18330.
Penicillin <=> Penicilloic acid. Penicillin + H2O <=> Penicilloic acid (R06363, EC 3.5.2.6). Catalysed by beta-lactamase class A: bla (LZK98_04155).
Fe-coproporphyrin III <=> Coproporphyrin III. Fe-coproporphyrin III + 2 H+ <=> Coproporphyrin III + Fe2+ (R11329, EC 4.99.1.9). Catalysed by protoporphyrin/coproporphyrin ferrochelatase: hemH.
Aminofructose 6-phosphate <=> Iminoerythrose 4-phosphate. Aminofructose 6-phosphate + D-Ribose 5-phosphate <=> Iminoerythrose 4-phosphate + Sedoheptulose 7-phosphate (R06590, EC 2.2.1.1). Catalysed by transketolase: tkt.
AMP <=> ADP. ATP + AMP <=> 2 ADP (R00127, EC 2.7.4.3). Catalysed by adenylate kinase: LZK98_18075.
IMP <=> 1-(5'-Phosphoribosyl)-5-formamido-4-imidazolecarboxamide. IMP + H2O <=> 1-(5'-Phosphoribosyl)-5-formamido-4-imidazolecarboxamide (R01127, EC 3.5.4.10). Catalysed by phosphoribosylaminoimidazolecarboxamide formyltransferase / IMP cyclohydrolase: purH (LZK98_01970).
IMP <=> Xanthosine 5'-phosphate. IMP + NAD+ + H2O <=> Xanthosine 5'-phosphate + NADH + H+ (R01130, EC 1.1.1.205). Catalysed by IMP dehydrogenase: guaB (LZK98_11135).
L-Asparagine <=> L-Aspartate. L-Asparagine + H2O <=> L-Aspartate + Ammonia (R00485, EC 3.5.1.1). Catalysed by L-asparaginase / beta-aspartyl-peptidase: LZK98_05760.
Sulfate <=> Adenylyl sulfate. ATP + Sulfate <=> Diphosphate + Adenylyl sulfate (R00529, EC 2.7.7.4). Catalysed by bifunctional enzyme CysN/CysC: cysN (LZK98_08590); sulfate adenylyltransferase subunit 2: cysD (LZK98_08585).
L-Asparagine <=> L-Aspartate. ATP + L-Aspartate + L-Glutamine + H2O <=> AMP + Diphosphate + L-Asparagine + L-Glutamate (R00578, EC 6.3.5.4). Catalysed by asparagine synthase (glutamine-hydrolysing): LZK98_10630.
Ethanol <=> Acetaldehyde. Ethanol + NADP+ <=> Acetaldehyde + NADPH + H+ (R00746, EC 1.1.1.2). Catalysed by alcohol dehydrogenase (NADP+): LZK98_02195.
Ethanol <=> Acetaldehyde. Ethanol + NAD+ <=> Acetaldehyde + NADH + H+ (R00754, EC 1.1.1.1). Catalysed by S-(hydroxymethyl)glutathione dehydrogenase / alcohol dehydrogenase: LZK98_03850, LZK98_12735; alcohol dehydrogenase, propanol-preferring: LZK98_05120.
5-Phosphoribosylamine <=> 5-Phospho-alpha-D-ribose 1-diphosphate. 5-Phosphoribosylamine + Diphosphate + L-Glutamate <=> L-Glutamine + 5-Phospho-alpha-D-ribose 1-diphosphate + H2O (R01072, EC 2.4.2.14). Catalysed by amidophosphoribosyltransferase: purF (LZK98_10125).
L-Leucine <=> 4-Methyl-2-oxopentanoate. L-Leucine + H2O + NAD+ <=> 4-Methyl-2-oxopentanoate + Ammonia + NADH + H+ (R01088, EC 1.4.1.9). Catalysed by leucine dehydrogenase: LZK98_14655.
L-Leucine <=> 4-Methyl-2-oxopentanoate. L-Leucine + 2-Oxoglutarate <=> 4-Methyl-2-oxopentanoate + L-Glutamate (R01090, EC 2.6.1.42). Catalysed by branched-chain amino acid aminotransferase: LZK98_17025.
Butanoyl-CoA <=> Crotonoyl-CoA. Butanoyl-CoA + FAD <=> FADH2 + Crotonoyl-CoA (R01175, EC 1.3.8.7). Catalysed by acyl-CoA dehydrogenase: LZK98_12700, LZK98_12740.
alpha-D-Glucose <=> beta-D-Glucose (R01602, EC 5.1.3.3). Catalysed by aldose 1-epimerase: LZK98_03565, LZK98_09690.
Apo-[acyl-carrier protein] <=> Acyl-carrier protein. CoA + Apo-[acyl-carrier protein] <=> Adenosine 3',5'-bisphosphate + Acyl-carrier protein (R01625, EC 2.7.8.7). Catalysed by holo-[acyl-carrier protein] synthase: acpS (LZK98_03755).
N-Acetylornithine <=> N-Acetyl-L-glutamate 5-semialdehyde. N-Acetylornithine + 2-Oxoglutarate <=> N-Acetyl-L-glutamate 5-semialdehyde + L-Glutamate (R02283, EC 2.6.1.11). Catalysed by acetylornithine/N-succinyldiaminopimelate aminotransferase: LZK98_04365.
Prunasin <=> Mandelonitrile. Prunasin + H2O <=> Mandelonitrile + D-Glucose (R02558, EC 3.2.1.21). Catalysed by beta-glucosidase: LZK98_03830, LZK98_13855, LZK98_14205, LZK98_14710, LZK98_15060, LZK98_15065, LZK98_16945.
Prunasin <=> Amygdalin. Prunasin + D-Glucose <=> Amygdalin + H2O (R02985, EC 3.2.1.21). Catalysed by beta-glucosidase: LZK98_03830, LZK98_13855, LZK98_14205, LZK98_14710, LZK98_15060, LZK98_15065, LZK98_16945.
(S)-3-Hydroxybutanoyl-CoA <=> Crotonoyl-CoA. (S)-3-Hydroxybutanoyl-CoA <=> Crotonoyl-CoA + H2O (R03026, EC 4.2.1.17). Catalysed by enoyl-CoA hydratase: LZK98_18360.
(S)-2-Methylbutanoyl-CoA <=> 2-Methylbut-2-enoyl-CoA. (S)-2-Methylbutanoyl-CoA + Acceptor <=> 2-Methylbut-2-enoyl-CoA + Reduced acceptor (R03172, EC 1.3.8.7). Catalysed by acyl-CoA dehydrogenase: LZK98_12700, LZK98_12740.
Links (S)-2-Methylbutanoyl-CoA and CoA. (S)-2-Methylbutanoyl-CoA + Enzyme N6-(dihydrolipoyl)lysine <=> CoA + [Dihydrolipoyllysine-residue (2-methylpropanoyl)transferase] S-(2-methylbutanoyl)dihydrolipoyllysine (R03174, EC 2.3.1.168). Catalysed by 2-oxoisovalerate dehydrogenase E2 component (dihydrolipoyl transacylase): LZK98_02250.
5-Phosphoribosylamine <=> 5'-Phosphoribosylglycinamide. ATP + 5-Phosphoribosylamine + Glycine <=> ADP + Orthophosphate + 5'-Phosphoribosylglycinamide (R04144, EC 6.3.4.13). Catalysed by phosphoribosylamine---glycine ligase: purD (LZK98_19405).
5'-Phosphoribosylglycinamide <=> 5'-Phosphoribosyl-N-formylglycinamide. 10-Formyltetrahydrofolate + 5'-Phosphoribosylglycinamide <=> Tetrahydrofolate + 5'-Phosphoribosyl-N-formylglycinamide (R04325, EC 2.1.2.2). Catalysed by phosphoribosylglycinamide formyltransferase 1: purN (LZK98_11195).
5'-Phosphoribosyl-N-formylglycinamide <=> 2-(Formamido)-N1-(5'-phosphoribosyl)acetamidine. ATP + 5'-Phosphoribosyl-N-formylglycinamide + L-Glutamine + H2O <=> ADP + Orthophosphate + 2-(Formamido)-N1-(5'-phosphoribosyl)acetamidine + L-Glutamate (R04463, EC 6.3.5.3). Catalysed by phosphoribosylformylglycinamidine synthase subunit PurS: purS (LZK98_09945); phosphoribosylformylglycinamidine synthase subunit PurQ / glutaminase: purQ; phosphoribosylformylglycinamidine synthase subunit PurL: purL (LZK98_07020).
2-(Formamido)-N1-(5'-phosphoribosyl)acetamidine <=> Aminoimidazole ribotide. ATP + 2-(Formamido)-N1-(5'-phosphoribosyl)acetamidine <=> ADP + Orthophosphate + Aminoimidazole ribotide (R04208, EC 6.3.3.1). Catalysed by phosphoribosylformylglycinamidine cyclo-ligase: purM (LZK98_11200).
Aminoimidazole ribotide <=> 5-Carboxyamino-1-(5-phospho-D-ribosyl)imidazole. ATP + Aminoimidazole ribotide + HCO3- <=> ADP + Orthophosphate + 5-Carboxyamino-1-(5-phospho-D-ribosyl)imidazole (R07404, EC 6.3.4.18). Catalysed by 5-(carboxyamino)imidazole ribonucleotide synthase: LZK98_19350.
5-Carboxyamino-1-(5-phospho-D-ribosyl)imidazole <=> 1-(5-Phospho-D-ribosyl)-5-amino-4-imidazolecarboxylate (R07405, EC 5.4.99.18). Catalysed by 5-(carboxyamino)imidazole ribonucleotide mutase: purE (LZK98_19345).
1-(5-Phospho-D-ribosyl)-5-amino-4-imidazolecarboxylate <=> 1-(5'-Phosphoribosyl)-5-amino-4-(N-succinocarboxamide)-imidazole. ATP + 1-(5-Phospho-D-ribosyl)-5-amino-4-imidazolecarboxylate + L-Aspartate <=> ADP + Orthophosphate + 1-(5'-Phosphoribosyl)-5-amino-4-(N-succinocarboxamide)-imidazole (R04591, EC 6.3.2.6). Catalysed by phosphoribosylaminoimidazole-succinocarboxamide synthase: LZK98_09955.
1-(5'-Phosphoribosyl)-5-amino-4-(N-succinocarboxamide)-imidazole <=> 1-(5'-Phosphoribosyl)-5-amino-4-imidazolecarboxamide. 1-(5'-Phosphoribosyl)-5-amino-4-(N-succinocarboxamide)-imidazole <=> Fumarate + 1-(5'-Phosphoribosyl)-5-amino-4-imidazolecarboxamide (R04559, EC 4.3.2.2). Catalysed by adenylosuccinate lyase: purB (LZK98_16285).
1-(5'-Phosphoribosyl)-5-amino-4-imidazolecarboxamide <=> 1-(5'-Phosphoribosyl)-5-formamido-4-imidazolecarboxamide. 10-Formyltetrahydrofolate + 1-(5'-Phosphoribosyl)-5-amino-4-imidazolecarboxamide <=> Tetrahydrofolate + 1-(5'-Phosphoribosyl)-5-formamido-4-imidazolecarboxamide (R04560, EC 2.1.2.3). Catalysed by phosphoribosylaminoimidazolecarboxamide formyltransferase / IMP cyclohydrolase: purH.
5'-Phosphoribosylglycinamide <=> 5'-Phosphoribosyl-N-formylglycinamide. Formate + ATP + 5'-Phosphoribosylglycinamide <=> ADP + Orthophosphate + 5'-Phosphoribosyl-N-formylglycinamide (R06974, EC 6.3.1.21). Catalysed by phosphoribosylglycinamide formyltransferase 2: purT (LZK98_14950).
(2S,3S)-3-Hydroxy-2-methylbutanoyl-CoA <=> 2-Methylbut-2-enoyl-CoA. (2S,3S)-3-Hydroxy-2-methylbutanoyl-CoA <=> 2-Methylbut-2-enoyl-CoA + H2O (R04204, EC 4.2.1.17). Catalysed by enoyl-CoA hydratase: LZK98_18360.
2-Octaprenyl-6-methoxy-1,4-benzoquinone <=> 2-Octaprenyl-3-methyl-6-methoxy-1,4-benzoquinone. 2-Octaprenyl-6-methoxy-1,4-benzoquinone + S-Adenosyl-L-methionine <=> 2-Octaprenyl-3-methyl-6-methoxy-1,4-benzoquinone + S-Adenosyl-L-homocysteine (R04990). Catalysed by demethylmenaquinone methyltransferase / 2-methoxy-6-polyprenyl-1,4-benzoquinol methylase: LZK98_15220.
2-Octaprenyl-3-methyl-5-hydroxy-6-methoxy-1,4-benzoquinone <=> Ubiquinone-8. 2-Octaprenyl-3-methyl-5-hydroxy-6-methoxy-1,4-benzoquinone + S-Adenosyl-L-methionine <=> Ubiquinone-8 + S-Adenosyl-L-homocysteine (R05614, EC 2.1.1.64). Catalysed by 2-polyprenyl-6-hydroxyphenyl methylase / 3-demethylubiquinone-9 3-methyltransferase: ubiG.
dTDP-6-deoxy-beta-L-talose <=> dTDP-L-rhamnose (R10279, EC 5.1.3.25). Catalysed by dTDP-L-rhamnose 4-epimerase: LZK98_18695.
UDP-glucose <=> D-Glucose 1-phosphate. UTP + D-Glucose 1-phosphate <=> Diphosphate + UDP-glucose (R00289, EC 2.7.7.9). Catalysed by UTP--glucose-1-phosphate uridylyltransferase: galU (LZK98_04165), galU (LZK98_15275).
D-Fructose <=> D-Fructose 6-phosphate. ATP + D-Fructose <=> ADP + D-Fructose 6-phosphate (R00760, EC 2.7.1.4). Catalysed by fructokinase: LZK98_05335, LZK98_14980.
Sucrose <=> D-Fructose. Sucrose + H2O <=> D-Fructose + D-Glucose (R00801, EC 3.2.1.20). Catalysed by alpha-glucosidase: LZK98_08500, LZK98_16865, LZK98_19200.
UDP-glucose <=> alpha,alpha'-Trehalose 6-phosphate. UDP-glucose + alpha-D-Glucose 6-phosphate <=> UDP + alpha,alpha'-Trehalose 6-phosphate (R02737, EC 2.4.1.15). Catalysed by trehalose 6-phosphate synthase: LZK98_20440.
alpha,alpha'-Trehalose 6-phosphate <=> alpha,alpha-Trehalose. alpha,alpha'-Trehalose 6-phosphate + H2O <=> alpha,alpha-Trehalose + Orthophosphate (R02778, EC 3.1.3.12). Catalysed by trehalose 6-phosphate phosphatase: otsB (LZK98_20450).
(S)-3-Methyl-2-oxopentanoic acid + Enzyme N6-(lipoyl)lysine <=> [Dihydrolipoyllysine-residue (2-methylpropanoyl)transferase] S-(2-methylbutanoyl)dihydrolipoyllysine + CO2 (R04225, EC 1.2.4.4). Catalysed by 2-oxoisovalerate dehydrogenase E1 component subunit alpha: LZK98_02240; 2-oxoisovalerate dehydrogenase E1 component subunit beta: LZK98_02245.
Enzyme N6-(dihydrolipoyl)lysine + NAD+ <=> Enzyme N6-(lipoyl)lysine + NADH + H+ (R07618, EC 1.8.1.4). Catalysed by dihydrolipoyl dehydrogenase: lpdA.

## Other genes on the map
ppdK (LZK98_16085): pyruvate, phosphate dikinase [K01006; EC 2.7.9.1]
plsX (LZK98_01635): phosphate acyltransferase PlsX [K03621; EC 2.3.1.274]
aguB (LZK98_04335): N-carbamoylputrescine amidase [K12251; EC 3.5.1.53]

## Modules complete in this genome
Valine/isoleucine biosynthesis, pyruvate => valine / 2-oxobutanoate => isoleucine (M00019)
Cysteine biosynthesis, serine => cysteine (M00021)
Shikimate pathway, phosphoenolpyruvate + erythrose-4P => chorismate (M00022)
Tryptophan biosynthesis, chorismate => tryptophan (M00023)
Histidine biosynthesis, PRPP => histidine (M00026)
Glyoxylate cycle (M00012)
Threonine biosynthesis, aspartate => homoserine => threonine (M00018)
Leucine biosynthesis, 2-oxoisovalerate => 2-oxoisocaproate (M00432)

## Related pathways
Glycolysis / Gluconeogenesis; Citrate cycle (TCA cycle); Pentose phosphate pathway; Ascorbate and aldarate metabolism; Ubiquinone and other terpenoid-quinone biosynthesis; Arginine biosynthesis; Purine metabolism; Alanine, aspartate and glutamate metabolism; Glycine, serine and threonine metabolism; Monobactam biosynthesis; Cysteine and methionine metabolism; Valine, leucine and isoleucine degradation; Valine, leucine and isoleucine biosynthesis; Lysine biosynthesis; Carbapenem biosynthesis; Histidine metabolism; Tryptophan metabolism; Phenylalanine, tyrosine and tryptophan biosynthesis; Novobiocin biosynthesis; Cyanoamino acid metabolism; Starch and sucrose metabolism; Streptomycin biosynthesis; Polyketide sugar unit biosynthesis; Acarbose and validamycin biosynthesis; Glycerophospholipid metabolism; Glyoxylate and dicarboxylate metabolism; Butanoate metabolism; Riboflavin metabolism; Pantothenate and CoA biosynthesis; Porphyrin metabolism; Terpenoid backbone biosynthesis; Carotenoid biosynthesis; Biosynthesis of various plant secondary metabolites
